One subsystem of Model Exported from COBRA Toolbox (hongzhonglu/yeast_GEM_multi_omics_analysis), a genome-scale metabolic model of Saccharomyces cerevisiae S288C: 18 reactions and 13 genes.

1. 2-deoxy-D-arabino-heptulosonate 7-phosphate synthetase
   D-erythrose 4-phosphate + H2O + phosphoenolpyruvate -> 7-phospho-2-dehydro-3-deoxy-D-arabino-heptonic acid + phosphate  (cytoplasm)
   Genes: ARO3 or ARO4

2. 3-deoxy-D-arabino-heptulosonate 7-phosphate synthetase
   D-erythrose 4-phosphate + H2O + phosphoenolpyruvate -> 7-phospho-2-dehydro-3-deoxy-D-arabino-heptonic acid + phosphate  (cytoplasm)
   Genes: ARO4 or ARO3

3. 3-dehydroquinate synthase
   7-phospho-2-dehydro-3-deoxy-D-arabino-heptonic acid -> 3-dehydroquinate + phosphate  (cytoplasm)
   Genes: ARO1

4. 3-dehydroquinate dehydratase
   3-dehydroquinate -> 3-dehydroshikimate + H2O  (cytoplasm)
   Genes: ARO1

5. shikimate dehydrogenase
   3-dehydroshikimate + H+ + NADPH -> NADP(+) + shikimate  (cytoplasm)
   Genes: ARO1

6. prephenate dehydrogenase (NADP)
   NADP(+) + prephenate -> 3-(4-hydroxyphenyl)pyruvate + CO2 + NADPH  (cytoplasm)
   Genes: TYR1

7. shikimate kinase
   ATP + shikimate -> 3-phosphoshikimic acid + ADP + H+  (cytoplasm)
   Genes: ARO1

8. 3-phosphoshikimate 1-carboxyvinyltransferase
   3-phosphoshikimic acid + phosphoenolpyruvate -> 5-O-(1-carboxyvinyl)-3-phosphoshikimic acid + phosphate  (cytoplasm)
   Genes: ARO1

9. chorismate synthase
   5-O-(1-carboxyvinyl)-3-phosphoshikimic acid -> chorismate + phosphate  (cytoplasm)
   Genes: ARO2

10. anthranilate synthase
   chorismate + L-glutamine -> anthranilate + H+ + L-glutamate + pyruvate  (cytoplasm)
   Genes: TRP2 and TRP3

11. anthranilate phosphoribosyltransferase
   anthranilate + PRPP -> diphosphate + N-(5-phospho-beta-D-ribosyl)anthranilate  (cytoplasm)
   Genes: TRP4

12. phosphoribosylanthranilate isomerase
   N-(5-phospho-beta-D-ribosyl)anthranilate -> 1-(2-carboxyphenylamino)-1-deoxy-D-ribulose 5-phosphate  (cytoplasm)
   Genes: TRP1

13. indole-3-glycerol-phosphate synthase
   1-(2-carboxyphenylamino)-1-deoxy-D-ribulose 5-phosphate + H+ -> 1-C-(indol-3-yl)glycerol 3-phosphate + CO2 + H2O  (cytoplasm)
   Genes: TRP3

14. tryptophan synthase (indoleglycerol phosphate)
   1-C-(indol-3-yl)glycerol 3-phosphate + L-serine -> glyceraldehyde 3-phosphate + H2O + L-tryptophan  (cytoplasm)
   Genes: TRP5

15. tryptophan transaminase
   2-oxoglutarate + L-tryptophan -> indole-3-pyruvate + L-glutamate  (cytoplasm)
   Genes: ARO8

16. phenylalanine transaminase
   2-oxoglutarate + L-phenylalanine <-> keto-phenylpyruvate + L-glutamate  (cytoplasm)
   Genes: ARO8
   Note: MetaNetX ID curated (PR #220)

17. chorismate mutase
   chorismate -> prephenate  (cytoplasm)
   Genes: ARO7

18. prephenate dehydratase
   H+ + prephenate -> CO2 + H2O + keto-phenylpyruvate  (cytoplasm)
   Genes: PHA2
   Note: MetaNetX ID curated (PR #220)

Subsystem: Phenylalanine, tyrosine and tryptophan biosynthesis